Transport in Prevotella buccalis ATCC 35310
Subsystem of EMBL GEMs Prevotella buccalis ATCC 35310, a genome-scale metabolic model of Prevotella buccalis ATCC 35310. It holds 58 reactions and 23 genes.
The model file names no subsystems; reactions are grouped by the subsystem or pathway that their identifiers have in BiGG, VMH, KEGG or MetaCyc, so a group may be only a fragment of its pathway.

- H+ [extracellular space] + 2-Phosphoglycolate [extracellular space] <=> 2-Phosphoglycolate [cytosol] + H+ [cytosol]. 2 Phosphoglycolate transport inout via proton symport, no gene assigned.
- 3'-AMP [extracellular space] + H+ [extracellular space] <=> H+ [cytosol] + 3'-AMP [cytosol]. 3  AMP transport inout via proton symport, no gene assigned.
- 3'-cmp [extracellular space] + H+ [extracellular space] <=> H+ [cytosol] + 3'-cmp [cytosol]. 3  CMP transport in via proton symport, no gene assigned.
- 3'-GMP [extracellular space] + H+ [extracellular space] <=> H+ [cytosol] + 3'-GMP [cytosol]. Guanosine 3  phsophate transport inout via proton symport, no gene assigned.
- 3'-UMP [extracellular space] + H+ [extracellular space] <=> H+ [cytosol] + 3'-UMP [cytosol]. 3  UMP transport in via proton symport, no gene assigned.
- H+ [extracellular space] + 6-Phospho-D-gluconate [extracellular space] <=> 6-Phospho-D-gluconate [cytosol] + H+ [cytosol]. 6 Phospho D gluconate transport inout via proton symport, no gene assigned.
- L Arabinitol [extracellular space] <=> L Arabinitol [cytosol]. L arabinitol transport via passive diffusion, no gene assigned.
- Adenosine [extracellular space] + H+ [extracellular space] => Adenosine [cytosol] + H+ [cytosol]. Adenosine transport in via proton symport, encoded by WP_004348939.1.
- L-Arabinose [extracellular space] + H+ [extracellular space] <=> L-Arabinose [cytosol] + H+ [cytosol]. L-arabinose transport via proton symport, encoded by WP_004348673.1.
- L-Asparagine [extracellular space] + H+ [extracellular space] <=> L-Asparagine [cytosol] + H+ [cytosol]. L asparagine reversible transport via proton symport, encoded by WP_004347351.1.
- L-Aspartate [extracellular space] + H+ [extracellular space] <=> L-Aspartate [cytosol] + H+ [cytosol]. L aspartate reversible transport via proton symport, encoded by WP_004347351.1.
- ATP [cytosol] + Calcium [cytosol] + H2O [cytosol] => ADP [cytosol] + H+ [cytosol] + Phosphate [cytosol] + Calcium [extracellular space]. Calcium efflux  via ABC system (EC 3.6.3, 3.6.3.8), encoded by WP_004347584.1.
- ATP [cytosol] + Cadmium [cytosol] + H2O [cytosol] => ADP [cytosol] + H+ [cytosol] + Phosphate [cytosol] + Cadmium [extracellular space]. Cadmium transport out via ABC system (EC 3.6.3.46), encoded by WP_004350329.1.
- ATP [cytosol] + H2O [cytosol] + Cellulose (n=6 repeating units) [extracellular space] => ADP [cytosol] + H+ [cytosol] + Phosphate [cytosol] + Cellulose (n=6 repeating units) [cytosol]. Oligo-cellulose (6) transport via ABC system, no gene assigned.
- ATP [cytosol] + H2O [cytosol] + Choline sulfate [extracellular space] => ADP [cytosol] + H+ [cytosol] + Phosphate [cytosol] + Choline sulfate [cytosol]. Choline sulfate transport in via ABC system, no gene assigned.
- Coenzyme A [extracellular space] <=> Coenzyme A [cytosol]. COAt, no gene assigned.
- H+ [extracellular space] + Chromate [cytosol] => H+ [cytosol] + Chromate [extracellular space]. Chromate transport out via proton antiport, encoded by WP_004349627.1.
- ATP [cytosol] + Cu2+ [cytosol] + H2O [cytosol] => ADP [cytosol] + H+ [cytosol] + Phosphate [cytosol] + Cu2+ [extracellular space]. Copper export via ATPase (EC 3.6.3.4), encoded by WP_004348354.1 or WP_004350916.1.
- Cys-Gly [extracellular space] + H+ [extracellular space] => Cys-Gly [cytosol] + H+ [cytosol]. Cys Gly transport in via symport, no gene assigned.
- Cytidine [extracellular space] + H+ [extracellular space] => Cytidine [cytosol] + H+ [cytosol]. Cytidine transport in via proton symport, encoded by WP_004348939.1.
- Dodecanoate (n-C12:0) [periplasm] + H+ [periplasm] => Dodecanoate (n-C12:0) [cytosol] + H+ [cytosol]. Dodecanoate transport via proton symport, no gene assigned.
- ATP [cytosol] + H2O [cytosol] + Fe2+ [extracellular space] => ADP [cytosol] + Fe2+ [cytosol] + H+ [cytosol] + Phosphate [cytosol]. Iron (II) transport via ABC system, encoded by WP_004349055.1 or WP_004350565.1.
- ATP [cytosol] + H2O [cytosol] + 2 Citrate [extracellular space] + Fe3+ [extracellular space] => ADP [cytosol] + 2 Citrate [cytosol] + Fe3+ [cytosol] + H+ [cytosol] + Phosphate [cytosol]. Iron  III  dicitrate transport via ABC system, encoded by WP_004350961.1.
- D-Galactose [extracellular space] + H+ [extracellular space] => D-Galactose [cytosol] + H+ [cytosol]. D galactose transport in via proton symport, encoded by WP_004348673.1 or WP_004349509.1.
- Phosphoenolpyruvate [cytosol] + Galactitol [extracellular space] => Galactitol 1-phosphate [cytosol] + Pyruvate [cytosol]. Galactitol transport via PEP:Pyr PTS, no gene assigned.
- ATP [cytosol] + H2O [cytosol] + Beta-1,3/1,4-glucan (Barley, n=6, Glc beta1->3,4 Glc) [extracellular space] => ADP [cytosol] + H+ [cytosol] + Phosphate [cytosol] + Beta-1,3/1,4-glucan (Barley, n=6, Glc beta1->3,4 Glc) [cytosol]. Glucan transport via ATP transporter, no gene assigned.
- ATP [cytosol] + H2O [cytosol] + Beta-1,3/1,4-glucan (Barley, n=4, Glc beta1->3,4 Glc) [extracellular space] => ADP [cytosol] + H+ [cytosol] + Phosphate [cytosol] + Beta-1,3/1,4-glucan (Barley, n=4, Glc beta1->3,4 Glc) [cytosol]. Glucan transport via ATP transporter, no gene assigned.
- H+ [periplasm] + Hexadecanoate (n-C16:0) [periplasm] => H+ [cytosol] + Hexadecanoate (n-C16:0) [cytosol]. Hexadecanoate transport via proton symport, encoded by WP_004350448.1.
- H+ [extracellular space] + L-Histidine [extracellular space] <=> H+ [cytosol] + L-Histidine [cytosol]. L histidine reversible transport via proton symport, no gene assigned.
- H+ [extracellular space] + 4-Hydroxyphenylacetate [extracellular space] <=> H+ [cytosol] + 4-Hydroxyphenylacetate [cytosol]. Ydroxyphenylacetate transport in via proton symporter, no gene assigned.
- H+ [extracellular space] + Inosine [extracellular space] => H+ [cytosol] + Inosine [cytosol]. Inosine transport in via proton symport, encoded by WP_004348939.1.
- L-Lactate [cytosol] + H+ [extracellular space] => H+ [cytosol] + L-Lactate [extracellular space]. L LACt3, encoded by WP_004348738.1.
- ATP [cytosol] + H2O [cytosol] + Laminaribiose [extracellular space] => ADP [cytosol] + H+ [cytosol] + Phosphate [cytosol] + Laminaribiose [cytosol]. Laminoribiose transport via ABC-transporter, no gene assigned.
- H+ [extracellular space] + L-Malate [extracellular space] <=> H+ [cytosol] + L-Malate [cytosol]. L malate reversible transport via proton symport, encoded by WP_004347351.1.
- ATP [cytosol] + H2O [cytosol] + Mannotetraose [extracellular space] => ADP [cytosol] + H+ [cytosol] + Phosphate [cytosol] + Mannotetraose [cytosol]. Mannotetraose transport via ABC transporter, no gene assigned.
- ATP [cytosol] + H2O [cytosol] + Magnesium [extracellular space] => ADP [cytosol] + H+ [cytosol] + Magnesium [cytosol] + Phosphate [cytosol]. Magnesium transport via ABC system (EC 3.6.3.2), encoded by WP_004349348.1.
- ATP [cytosol] + H2O [cytosol] + Mn2+ [extracellular space] => ADP [cytosol] + H+ [cytosol] + Mn2+ [cytosol] + Phosphate [cytosol]. Manganese transport via ABC system (EC 3.6.3.35), encoded by WP_004350512.1 and WP_004350513.1 and WP_004350533.1.
- ATP [cytosol] + H2O [cytosol] + Nickel [extracellular space] => ADP [cytosol] + H+ [cytosol] + Nickel [cytosol] + Phosphate [cytosol]. Nickel transport via ABC system (EC 3.6.3.24), no gene assigned.
- H+ [periplasm] + Undecaprenyl diphosphate galactose-rhamnose-mannose-abequose-acetyl [cytosol] => H+ [cytosol] + Undecaprenyl diphosphate galactose-rhamnose-mannose-abequose-acetyl [periplasm]. O-antigen unit (O5) translocase, no gene assigned.
- Undecaprenyl diphosphate galactose-rhamnose-mannose-abequose-acetyl [periplasm] => Undecaprenyl diphosphate galactose-rhamnose-mannose-abequose-acetyl [extracellular space]. O-antigen unit (O5) translocase, no gene assigned.
- H+ [periplasm] + Octadecanoate (n-C18:0) [periplasm] => H+ [cytosol] + Octadecanoate (n-C18:0) [cytosol]. Octadecanoate transport via proton symport, no gene assigned.
- H+ [periplasm] + Octadecenoate (n-C18:1) [periplasm] => H+ [cytosol] + Octadecenoate (n-C18:1) [cytosol]. Octadecenoate transport via proton symport, no gene assigned.
- Phthiocerol dimycocerosate A (Mtb) [cytosol] => Phthiocerol dimycocerosate A (Mtb) [extracellular space]. Pdima translocase, no gene assigned.
- H+ [extracellular space] + L-Phenylalanine [extracellular space] <=> H+ [cytosol] + L-Phenylalanine [cytosol]. L phenylalanine reversible transport via proton symport, no gene assigned.
- 3 Sodium [extracellular space] + Phosphate [extracellular space] => 3 Sodium [cytosol] + Phosphate [cytosol]. Phosphate transport in/out via three Na+ symporter, encoded by WP_004348742.1.
- H2O [cytosol] + Sodium [cytosol] + Diphosphate [cytosol] => H+ [cytosol] + 2 Phosphate [cytosol] + Sodium [extracellular space]. Inorganic diphosphatase (sodium translocation), encoded by WP_040562425.1.
- H+ [extracellular space] + Sulfate [extracellular space] => H+ [cytosol] + Sulfate [cytosol]. Sulfate transport in via proton symport, encoded by NQ518_RS03200 [WP_040562542_1].
- H+ [extracellular space] + Thymidine [extracellular space] => H+ [cytosol] + Thymidine [cytosol]. Thymidine transport in via proton symport, encoded by WP_004348939.1.
- H+ [extracellular space] + Thymine [extracellular space] <=> H+ [cytosol] + Thymine [cytosol]. Thymine transport inout via proton symport, no gene assigned.
- Phosphoenolpyruvate [cytosol] + Trehalose [extracellular space] => Pyruvate [cytosol] + Alpha,alpha'-Trehalose 6-phosphate [cytosol]. Trehalose transport via PEP:Pyr PTS (EC 2.7.1.69), no gene assigned.
- H+ [periplasm] + Tetradecanoate (n-C14:0) [periplasm] => H+ [cytosol] + Tetradecanoate (n-C14:0) [cytosol]. Tetradecanoate transport via proton symport, no gene assigned.
- H+ [extracellular space] + Uracil [extracellular space] => H+ [cytosol] + Uracil [cytosol]. Uracil transport in via proton symport, encoded by WP_040563145.1.
- H+ [extracellular space] + Xanthine [extracellular space] => H+ [cytosol] + Xanthine [cytosol]. Xanthine transport in via proton symport, encoded by WP_004348929.1.
- ATP [cytosol] + H2O [cytosol] + Xylotriose [extracellular space] => ADP [cytosol] + H+ [cytosol] + Phosphate [cytosol] + Xylotriose [cytosol]. Xylotriose ABC transport, no gene assigned.
- ATP [cytosol] + H2O [cytosol] + Xylan (4 backbone units, 1 glcur side chain) [extracellular space] => ADP [cytosol] + H+ [cytosol] + Phosphate [cytosol] + Xylan (4 backbone units, 1 glcur side chain) [cytosol]. Oligo-xylan ABC transport, no gene assigned.
- ATP [cytosol] + H2O [cytosol] + Xylobiose [extracellular space] => ADP [cytosol] + H+ [cytosol] + Phosphate [cytosol] + Xylobiose [cytosol]. Xylobiose ABC transport, no gene assigned.
- H+ [extracellular space] + D-Xylose [extracellular space] => H+ [cytosol] + D-Xylose [cytosol]. D-xylose transport in via proton symport, encoded by WP_004348673.1.
- ATP [cytosol] + H2O [cytosol] + Zinc [extracellular space] => ADP [cytosol] + H+ [cytosol] + Phosphate [cytosol] + Zinc [cytosol]. Zinc transport via ABC system (EC 3.6.3.5), encoded by WP_004350512.1 and WP_004350513.1 and WP_004350533.1.

Genes: WP_004348939.1, WP_004348673.1, WP_004347351.1, WP_004347584.1, WP_004350329.1, WP_004349627.1, WP_004348354.1, WP_004350916.1, WP_004349055.1, WP_004350565.1, WP_004350961.1, WP_004349509.1, WP_004350448.1, WP_004348738.1, WP_004349348.1, WP_004350512.1, WP_004350513.1, WP_004350533.1, WP_004348742.1, WP_040562425.1, NQ518_RS03200, WP_040563145.1, WP_004348929.1